# Metabolic pathways - Serratia fonticola DSM 4576 (part 3 of 10)
KEGG pathway sfw01100
Organism: Serratia fonticola DSM 4576 (Prokaryotes > Bacteria > Enterobacteria > Serratia)
Derived from the reference map by orthology, which does not show that the pathway is active here.

## Riboflavin biosynthesis, plants and bacteria, GTP => riboflavin/FMN/FAD (module M00125, complete in this genome)
7. 6,7-Dimethyl-8-(D-ribityl)lumazine <=> Riboflavin. 2 6,7-Dimethyl-8-(D-ribityl)lumazine <=> Riboflavin + 5-Amino-6-(1-D-ribitylamino)uracil (R00066, EC 2.5.1.9). Catalysed by riboflavin synthase: WN53_20145.
8. Riboflavin <=> FMN. ATP + Riboflavin <=> ADP + FMN (R00549, EC 2.7.1.26). Catalysed by riboflavin kinase / FMN adenylyltransferase: WN53_11785.
9. FMN <=> FAD. ATP + FMN <=> Diphosphate + FAD (R00161, EC 2.7.7.2). Catalysed by riboflavin kinase / FMN adenylyltransferase: WN53_11785.

## Menaquinone biosynthesis, chorismate (+ polyprenyl-PP) => menaquinol (module M00116, complete in this genome)
1. Chorismate <=> Isochorismate (R01717, EC 5.4.4.2). Catalysed by isochorismate synthase: WN53_26475; menaquinone-specific isochorismate synthase: WN53_25545.
2. Isochorismate <=> 2-Succinyl-5-enolpyruvyl-6-hydroxy-3-cyclohexene-1-carboxylate. Isochorismate + 2-Oxoglutarate <=> 2-Succinyl-5-enolpyruvyl-6-hydroxy-3-cyclohexene-1-carboxylate + CO2 (R08165, EC 2.2.1.9). Catalysed by 2-succinyl-5-enolpyruvyl-6-hydroxy-3-cyclohexene-1-carboxylate synthase: WN53_25540.
3. 2-Succinyl-5-enolpyruvyl-6-hydroxy-3-cyclohexene-1-carboxylate <=> (1R,6R)-6-Hydroxy-2-succinylcyclohexa-2,4-diene-1-carboxylate. 2-Succinyl-5-enolpyruvyl-6-hydroxy-3-cyclohexene-1-carboxylate <=> (1R,6R)-6-Hydroxy-2-succinylcyclohexa-2,4-diene-1-carboxylate + Pyruvate (R08166, EC 4.2.99.20). Catalysed by 2-succinyl-6-hydroxy-2,4-cyclohexadiene-1-carboxylate synthase: WN53_25535.
4. (1R,6R)-6-Hydroxy-2-succinylcyclohexa-2,4-diene-1-carboxylate <=> 2-Succinylbenzoate. 2-Succinylbenzoate + H2O <=> (1R,6R)-6-Hydroxy-2-succinylcyclohexa-2,4-diene-1-carboxylate (R04031, EC 4.2.1.113). Catalysed by o-succinylbenzoate synthase: WN53_25525.
5. 2-Succinylbenzoate <=> 2-Succinylbenzoyl-CoA. ATP + 2-Succinylbenzoate + CoA <=> AMP + Diphosphate + 2-Succinylbenzoyl-CoA (R04030, EC 6.2.1.26). Catalysed by o-succinylbenzoate---CoA ligase: WN53_25520.
6. 2-Succinylbenzoyl-CoA <=> 1,4-Dihydroxy-2-naphthoyl-CoA. 2-Succinylbenzoyl-CoA <=> 1,4-Dihydroxy-2-naphthoyl-CoA + H2O (R07263, EC 4.1.3.36). Catalysed by naphthoate synthase: WN53_25530.
7. 1,4-Dihydroxy-2-naphthoyl-CoA <=> 1,4-Dihydroxy-2-naphthoate. 1,4-Dihydroxy-2-naphthoyl-CoA + H2O <=> 1,4-Dihydroxy-2-naphthoate + CoA (R07262, EC 3.1.2.28). Catalysed by 1,4-dihydroxy-2-naphthoyl-CoA hydrolase: WN53_20070.
8. 1,4-Dihydroxy-2-naphthoate + all-trans-Polyprenyl diphosphate <=> Demethylmenaquinol. all-trans-Polyprenyl diphosphate + 1,4-Dihydroxy-2-naphthoate <=> Demethylmenaquinol + Diphosphate + CO2 (R10757, EC 2.5.1.74). Catalysed by 1,4-dihydroxy-2-naphthoate polyprenyltransferase: WN53_07040.
9. Demethylmenaquinol <=> Menaquinol. Demethylmenaquinol + S-Adenosyl-L-methionine <=> Menaquinol + S-Adenosyl-L-homocysteine (R09736, EC 2.1.1.163). Catalysed by demethylmenaquinone methyltransferase / 2-methoxy-6-polyprenyl-1,4-benzoquinol methylase: ubiE (WN53_09710).

## Ubiquinone biosynthesis, prokaryotes, chorismate (+ polyprenyl-PP) => ubiquinol (module M00117, complete in this genome)
1. Chorismate <=> 4-Hydroxybenzoate. 4-Hydroxybenzoate + Pyruvate <=> Chorismate (R01302, EC 4.1.3.40). Catalysed by chorismate lyase: WN53_05460.
2. 4-Hydroxybenzoate + all-trans-Polyprenyl diphosphate <=> 4-Hydroxy-3-polyprenylbenzoate. all-trans-Polyprenyl diphosphate + 4-Hydroxybenzoate <=> 4-Hydroxy-3-polyprenylbenzoate + Diphosphate (R05000, EC 2.5.1.39). Catalysed by 4-hydroxybenzoate polyprenyltransferase: ubiA (WN53_05455).
3. 4-Hydroxy-3-polyprenylbenzoate <=> 2-Polyprenylphenol. 2-Polyprenylphenol + CO2 <=> 4-Hydroxy-3-polyprenylbenzoate (R04985, EC 4.1.1.98). Catalysed by 4-hydroxy-3-polyprenylbenzoate decarboxylase: WN53_09760; flavin prenyltransferase: WN53_25880.
4. 2-Polyprenylphenol <=> 2-Polyprenyl-6-hydroxyphenol. 2-Polyprenylphenol + NADPH + H+ + Oxygen <=> 2-Polyprenyl-6-hydroxyphenol + NADP+ + H2O (R08768, EC 1.14.13.240). Catalysed by 2-polyprenylphenol 6-hydroxylase: WN53_02390.
5. 2-Polyprenyl-6-hydroxyphenol <=> 2-Polyprenyl-6-methoxyphenol. 2-Polyprenyl-6-hydroxyphenol + S-Adenosyl-L-methionine <=> 2-Polyprenyl-6-methoxyphenol + S-Adenosyl-L-homocysteine (R08769, EC 2.1.1.222). Catalysed by 2-polyprenyl-6-hydroxyphenyl methylase / 3-demethylubiquinone-9 3-methyltransferase: WN53_25455.
6. 2-Polyprenyl-6-methoxyphenol <=> 2-Methoxy-6-all-trans-polyprenyl-1,4-benzoquinol. 2-Polyprenyl-6-methoxyphenol + Oxygen <=> 2-Methoxy-6-all-trans-polyprenyl-1,4-benzoquinol + H2O (R12658, EC 1.14.13.-). Catalysed by 2-octaprenyl-6-methoxyphenol hydroxylase: WN53_02395.
7. 2-Methoxy-6-all-trans-polyprenyl-1,4-benzoquinol <=> 5-Methoxy-2-methyl-3-(all-trans-polyprenyl)benzene-1,4-diol. S-Adenosyl-L-methionine + 2-Methoxy-6-all-trans-polyprenyl-1,4-benzoquinol <=> S-Adenosyl-L-homocysteine + 5-Methoxy-2-methyl-3-(all-trans-polyprenyl)benzene-1,4-diol (R09737, EC 2.1.1.201). Catalysed by demethylmenaquinone methyltransferase / 2-methoxy-6-polyprenyl-1,4-benzoquinol methylase: ubiE.
8. 5-Methoxy-2-methyl-3-(all-trans-polyprenyl)benzene-1,4-diol <=> 3-Demethylubiquinol. 5-Methoxy-2-methyl-3-(all-trans-polyprenyl)benzene-1,4-diol + Reduced acceptor + Oxygen <=> 3-Demethylubiquinol + Acceptor + H2O (R12067, EC 1.14.99.60). Catalysed by 3-demethoxyubiquinol 3-hydroxylase: ubiF (WN53_15480).
9. 3-Demethylubiquinol <=> Ubiquinol. S-Adenosyl-L-methionine + 3-Demethylubiquinol <=> S-Adenosyl-L-homocysteine + Ubiquinol (R12657, EC 2.1.1.64). Catalysed by 2-polyprenyl-6-hydroxyphenyl methylase / 3-demethylubiquinone-9 3-methyltransferase: WN53_25455.

## C5 isoprenoid biosynthesis, non-mevalonate pathway (module M00096, complete in this genome)
1. D-Glyceraldehyde 3-phosphate + Pyruvate <=> 1-Deoxy-D-xylulose 5-phosphate. Pyruvate + D-Glyceraldehyde 3-phosphate <=> 1-Deoxy-D-xylulose 5-phosphate + CO2 (R05636, EC 2.2.1.7). Catalysed by 1-deoxy-D-xylulose-5-phosphate synthase: WN53_14210.
2. 1-Deoxy-D-xylulose 5-phosphate <=> 2-C-Methyl-D-erythritol 4-phosphate. 2-C-Methyl-D-erythritol 4-phosphate + NADP+ <=> 1-Deoxy-D-xylulose 5-phosphate + NADPH + H+ (R05688, EC 1.1.1.267). Catalysed by 1-deoxy-D-xylulose-5-phosphate reductoisomerase: WN53_01725.
3. 2-C-Methyl-D-erythritol 4-phosphate <=> 4-(Cytidine 5'-diphospho)-2-C-methyl-D-erythritol. 2-C-Methyl-D-erythritol 4-phosphate + CTP <=> 4-(Cytidine 5'-diphospho)-2-C-methyl-D-erythritol + Diphosphate (R05633, EC 2.7.7.60). Catalysed by 2-C-methyl-D-erythritol 4-phosphate cytidylyltransferase: WN53_12680.
4. 4-(Cytidine 5'-diphospho)-2-C-methyl-D-erythritol <=> 2-Phospho-4-(cytidine 5'-diphospho)-2-C-methyl-D-erythritol. 4-(Cytidine 5'-diphospho)-2-C-methyl-D-erythritol + ATP <=> 2-Phospho-4-(cytidine 5'-diphospho)-2-C-methyl-D-erythritol + ADP (R05634, EC 2.7.1.148). Catalysed by 4-diphosphocytidyl-2-C-methyl-D-erythritol kinase: WN53_22980.
5. 2-Phospho-4-(cytidine 5'-diphospho)-2-C-methyl-D-erythritol <=> 2-C-Methyl-D-erythritol 2,4-cyclodiphosphate. 2-Phospho-4-(cytidine 5'-diphospho)-2-C-methyl-D-erythritol <=> 2-C-Methyl-D-erythritol 2,4-cyclodiphosphate + CMP (R05637, EC 4.6.1.12). Catalysed by 2-C-methyl-D-erythritol 2,4-cyclodiphosphate synthase: ispF (WN53_12685).
6. 2-C-Methyl-D-erythritol 2,4-cyclodiphosphate <=> 1-Hydroxy-2-methyl-2-butenyl 4-diphosphate. 2-C-Methyl-D-erythritol 2,4-cyclodiphosphate + 2 Reduced ferredoxin <=> 1-Hydroxy-2-methyl-2-butenyl 4-diphosphate + H2O + 2 Oxidized ferredoxin (R08689, EC 1.17.7.1). Catalysed by (E)-4-hydroxy-3-methylbut-2-enyl-diphosphate synthase: WN53_00720. Alternatively: 1-Hydroxy-2-methyl-2-butenyl 4-diphosphate + H2O + Oxidized flavodoxin <=> 2-C-Methyl-D-erythritol 2,4-cyclodiphosphate + Reduced flavodoxin (R10859, EC 1.17.7.3). Catalysed by (E)-4-hydroxy-3-methylbut-2-enyl-diphosphate synthase: WN53_00720.
7. 1-Hydroxy-2-methyl-2-butenyl 4-diphosphate <=> Isopentenyl diphosphate. 1-Hydroxy-2-methyl-2-butenyl 4-diphosphate + 2 Reduced ferredoxin + 2 H+ <=> Isopentenyl diphosphate + 2 Oxidized ferredoxin + H2O (R05884, EC 1.17.7.4). Catalysed by 4-hydroxy-3-methylbut-2-en-1-yl diphosphate reductase: ispH (WN53_11805).
8. Isopentenyl diphosphate <=> Dimethylallyl diphosphate (R01123, EC 5.3.3.2). Catalysed by isopentenyl-diphosphate Delta-isomerase: WN53_11355.

## Phenylacetate degradation, phenylaxetate => acetyl-CoA/succinyl-CoA (module M00878, complete in this genome)
1. Phenylacetic acid <=> Phenylacetyl-CoA. ATP + Phenylacetic acid + CoA <=> AMP + Diphosphate + Phenylacetyl-CoA (R02539, EC 6.2.1.30). Catalysed by phenylacetate-CoA ligase: WN53_24255.
2. Phenylacetyl-CoA <=> 2-(1,2-Epoxy-1,2-dihydrophenyl)acetyl-CoA. Phenylacetyl-CoA + Oxygen + NADPH + H+ <=> 2-(1,2-Epoxy-1,2-dihydrophenyl)acetyl-CoA + H2O + NADP+ (R09838, EC 1.14.13.149). Catalysed by ring-1,2-phenylacetyl-CoA epoxidase subunit PaaA: paaA (WN53_24205); ring-1,2-phenylacetyl-CoA epoxidase subunit PaaB: paaB (WN53_24210); ring-1,2-phenylacetyl-CoA epoxidase subunit PaaC: WN53_24215; ring-1,2-phenylacetyl-CoA epoxidase subunit PaaD: WN53_24220; ring-1,2-phenylacetyl-CoA epoxidase subunit PaaE: WN53_24225.
3. 2-(1,2-Epoxy-1,2-dihydrophenyl)acetyl-CoA <=> 2-Oxepin-2(3H)-ylideneacetyl-CoA (R09837, EC 5.3.3.18). Catalysed by 2-(1,2-epoxy-1,2-dihydrophenyl)acetyl-CoA isomerase: WN53_24235.
4. 2-Oxepin-2(3H)-ylideneacetyl-CoA <=> 3-Oxo-5,6-dehydrosuberyl-CoA semialdehyde. 2-Oxepin-2(3H)-ylideneacetyl-CoA + H2O <=> 3-Oxo-5,6-dehydrosuberyl-CoA semialdehyde (R09836, EC 3.3.2.12). Catalysed by oxepin-CoA hydrolase / 3-oxo-5,6-dehydrosuberyl-CoA semialdehyde dehydrogenase: WN53_24200.
5. 3-Oxo-5,6-dehydrosuberyl-CoA semialdehyde <=> 3-Oxo-5,6-dehydrosuberyl-CoA. 3-Oxo-5,6-dehydrosuberyl-CoA semialdehyde + NADP+ + H2O <=> 3-Oxo-5,6-dehydrosuberyl-CoA + NADPH + H+ (R09820, EC 1.2.1.91). Catalysed by oxepin-CoA hydrolase / 3-oxo-5,6-dehydrosuberyl-CoA semialdehyde dehydrogenase: WN53_24200.
6. 3-Oxo-5,6-dehydrosuberyl-CoA <=> 5-Carboxy-2-pentenoyl-CoA. 3-Oxo-5,6-dehydrosuberyl-CoA + CoA <=> 5-Carboxy-2-pentenoyl-CoA + Acetyl-CoA (R09839, EC 2.3.1.223). Catalysed by 3-oxo-5,6-didehydrosuberyl-CoA/3-oxoadipyl-CoA thiolase: WN53_24250; 2-(1,2-epoxy-1,2-dihydrophenyl)acetyl-CoA isomerase: WN53_24235.
7. 5-Carboxy-2-pentenoyl-CoA <=> (3S)-3-Hydroxyadipyl-CoA. 5-Carboxy-2-pentenoyl-CoA + H2O <=> (3S)-3-Hydroxyadipyl-CoA (R06942, EC 4.2.1.17). Catalysed by enoyl-CoA hydratase: WN53_24230; 3-hydroxyacyl-CoA dehydrogenase / enoyl-CoA hydratase / 3-hydroxybutyryl-CoA epimerase: fadJ; 3-hydroxyacyl-CoA dehydrogenase / enoyl-CoA hydratase / 3-hydroxybutyryl-CoA epimerase / enoyl-CoA isomerase: fadB.
8. (3S)-3-Hydroxyadipyl-CoA <=> 3-Oxoadipyl-CoA. (3S)-3-Hydroxyadipyl-CoA + NAD+ <=> 3-Oxoadipyl-CoA + NADH + H+ (R06941, EC 1.1.1.157, 1.1.1.35). Catalysed by 3-hydroxybutyryl-CoA dehydrogenase: WN53_24240; 3-hydroxyacyl-CoA dehydrogenase / enoyl-CoA hydratase / 3-hydroxybutyryl-CoA epimerase: fadJ; 3-hydroxyacyl-CoA dehydrogenase / enoyl-CoA hydratase / 3-hydroxybutyryl-CoA epimerase / enoyl-CoA isomerase: fadB.
9. 3-Oxoadipyl-CoA <=> Succinyl-CoA. Succinyl-CoA + Acetyl-CoA <=> CoA + 3-Oxoadipyl-CoA (R00829, EC 2.3.1.16, 2.3.1.174). Catalysed by acetyl-CoA acyltransferase: fadA, WN53_26155; 3-oxo-5,6-didehydrosuberyl-CoA/3-oxoadipyl-CoA thiolase: WN53_24250.

## Thiamine biosynthesis, prokaryotes, AIR (+ DXP/tyrosine) => TMP/TPP (module M00127, complete in this genome)
1. Sulfur-carrier protein <=> Adenylyl-[sulfur-carrier protein]. Sulfur-carrier protein + ATP <=> Adenylyl-[sulfur-carrier protein] + Diphosphate (R07459, EC 2.7.7.73). Catalysed by sulfur carrier protein ThiS adenylyltransferase: WN53_09940.
2. Adenylyl-[sulfur-carrier protein] <=> Thiocarboxy-[sulfur-carrier protein]. [Enzyme]-S-sulfanylcysteine + Adenylyl-[sulfur-carrier protein] + Reduced acceptor <=> AMP + Thiocarboxy-[sulfur-carrier protein] + [Enzyme]-cysteine + Acceptor (R07461, EC 2.8.1.4). Catalysed by tRNA uracil 4-sulfurtransferase: WN53_14225.
3. New starting compound: L-Tyrosine <=> Iminoglycine. L-Tyrosine + S-Adenosyl-L-methionine + Reduced acceptor <=> Iminoglycine + 4-Cresol + 5'-Deoxyadenosine + L-Methionine + Acceptor (R10246, EC 4.1.99.19). Catalysed by 2-iminoacetate synthase: thiH (WN53_09925).
4. 1-Deoxy-D-xylulose 5-phosphate + Iminoglycine + Thiocarboxy-[sulfur-carrier protein] <=> 2-[(2R,5Z)-2-Carboxy-4-methylthiazol-5(2H)-ylidene]ethyl phosphate. 1-Deoxy-D-xylulose 5-phosphate + Iminoglycine + Thiocarboxy-[sulfur-carrier protein] <=> 2-[(2R,5Z)-2-Carboxy-4-methylthiazol-5(2H)-ylidene]ethyl phosphate + Sulfur-carrier protein + 2 H2O (R10247, EC 2.8.1.10). Catalysed by thiazole synthase: WN53_09930.
5. 2-[(2R,5Z)-2-Carboxy-4-methylthiazol-5(2H)-ylidene]ethyl phosphate <=> 2-(2-Carboxy-4-methylthiazol-5-yl)ethyl phosphate. Reaction R09977. No gene is listed for this step.
6. New starting compound: Aminoimidazole ribotide <=> 4-Amino-2-methyl-5-(phosphooxymethyl)pyrimidine. Aminoimidazole ribotide + S-Adenosyl-L-methionine <=> 4-Amino-2-methyl-5-(phosphooxymethyl)pyrimidine + 5'-Deoxyadenosine + L-Methionine + Formate + CO (R03472, EC 4.1.99.17). Catalysed by phosphomethylpyrimidine synthase: WN53_09950.
7. 4-Amino-2-methyl-5-(phosphooxymethyl)pyrimidine <=> 4-Amino-5-hydroxymethyl-2-methylpyrimidine diphosphate. ATP + 4-Amino-2-methyl-5-(phosphooxymethyl)pyrimidine <=> ADP + 4-Amino-5-hydroxymethyl-2-methylpyrimidine diphosphate (R04509, EC 2.7.4.7). Catalysed by hydroxymethylpyrimidine/phosphomethylpyrimidine kinase: WN53_00565.
8. 4-Amino-5-hydroxymethyl-2-methylpyrimidine diphosphate + 2-(2-Carboxy-4-methylthiazol-5-yl)ethyl phosphate <=> Thiamin monophosphate. 4-Amino-5-hydroxymethyl-2-methylpyrimidine diphosphate + 2-(2-Carboxy-4-methylthiazol-5-yl)ethyl phosphate <=> Thiamin monophosphate + Diphosphate + CO2 (R10712, EC 2.5.1.3). Catalysed by thiamine-phosphate pyrophosphorylase: WN53_09945.
9. Thiamin monophosphate <=> Thiamin diphosphate. ATP + Thiamin monophosphate <=> ADP + Thiamin diphosphate (R00617, EC 2.7.4.16). Catalysed by thiamine-monophosphate kinase: WN53_14200.

## Deoxyribonucleotide biosynthesis, ADP/GDP/CDP/UDP => dATP/dGTP/dCTP/dUTP (module M00053, complete in this genome)
1. ADP <=> dADP. dADP + Thioredoxin disulfide + H2O <=> Thioredoxin + ADP (R02017, EC 1.17.4.1). Catalysed by ribonucleoside-diphosphate reductase alpha chain: WN53_01385, WN53_25460; ribonucleoside-diphosphate reductase beta chain: WN53_01390, WN53_25465.
2. dADP <=> dATP. ATP + dADP <=> ADP + dATP (R01137, EC 2.7.4.6). Catalysed by nucleoside-diphosphate kinase: WN53_00740.
3. New starting compound: GDP <=> dGDP. dGDP + Thioredoxin disulfide + H2O <=> GDP + Thioredoxin (R02019, EC 1.17.4.1). Catalysed by ribonucleoside-diphosphate reductase alpha chain: WN53_01385, WN53_25460; ribonucleoside-diphosphate reductase beta chain: WN53_01390, WN53_25465.
4. dGDP <=> dGTP. ATP + dGDP <=> ADP + dGTP (R01857, EC 2.7.4.6). Catalysed by nucleoside-diphosphate kinase: WN53_00740.
5. New starting compound: CDP <=> dCDP. dCDP + Thioredoxin disulfide + H2O <=> Thioredoxin + CDP (R02024, EC 1.17.4.1). Catalysed by ribonucleoside-diphosphate reductase alpha chain: WN53_01385, WN53_25460; ribonucleoside-diphosphate reductase beta chain: WN53_01390, WN53_25465.
6. dCDP <=> dCTP. ATP + dCDP <=> ADP + dCTP (R02326, EC 2.7.4.6). Catalysed by nucleoside-diphosphate kinase: WN53_00740.
7. New starting compound: UDP <=> dUDP. dUDP + Thioredoxin disulfide + H2O <=> Thioredoxin + UDP (R02018, EC 1.17.4.1). Catalysed by ribonucleoside-diphosphate reductase alpha chain: WN53_01385, WN53_25460; ribonucleoside-diphosphate reductase beta chain: WN53_01390, WN53_25465.
8. dUDP <=> dUTP. ATP + dUDP <=> ADP + dUTP (R02331, EC 2.7.4.6). Catalysed by nucleoside-diphosphate kinase: WN53_00740.

## Gluconeogenesis, oxaloacetate => fructose-6P (module M00003, complete in this genome)
1. Oxaloacetate <=> Phosphoenolpyruvate. ATP + Oxaloacetate <=> ADP + Phosphoenolpyruvate + CO2 (R00341, EC 4.1.1.49). Catalysed by phosphoenolpyruvate carboxykinase (ATP): WN53_06240.
2. Phosphoenolpyruvate <=> 2-Phospho-D-glycerate. Reaction R00658 (eno), as in step 9 of module M00001.
3. 2-Phospho-D-glycerate <=> 3-Phospho-D-glycerate. Reaction R01518 (gpmA, WN53_07225, WN53_11690), as in step 8 of module M00001.
4. 3-Phospho-D-glycerate <=> 3-Phospho-D-glyceroyl phosphate. Reaction R01512 (WN53_02480), as in step 7 of module M00001.
5. 3-Phospho-D-glyceroyl phosphate <=> D-Glyceraldehyde 3-phosphate. Reaction R01061 (WN53_22370, WN53_24435), as in step 6 of module M00001.
6. D-Glyceraldehyde 3-phosphate <=> Glycerone phosphate. Reaction R01015 (WN53_07100), as in step 5 of module M00001.
7. Glycerone phosphate + D-Glyceraldehyde 3-phosphate <=> D-Fructose 1,6-bisphosphate. Reaction R01068 (kbaY, WN53_02475, WN53_00515), as in step 4 of module M00001.
8. D-Fructose 1,6-bisphosphate <=> D-Fructose 6-phosphate. D-Fructose 1,6-bisphosphate + H2O <=> D-Fructose 6-phosphate + Orthophosphate (R00762, EC 3.1.3.11). Catalysed by fructose-1,6-bisphosphatase II: WN53_07070, WN53_21690; fructose-1,6-bisphosphatase I: WN53_10470.

## Siroheme biosynthesis, glutamyl-tRNA => siroheme (module M00846, complete in this genome)
1. L-Glutamyl-tRNA(Glu) <=> (S)-4-Amino-5-oxopentanoate. Reaction R04109 (hemA), as in step 2 of module M00121.
2. (S)-4-Amino-5-oxopentanoate <=> 5-Aminolevulinate. Reaction R02272 (WN53_12305), as in step 3 of module M00121.
3. 5-Aminolevulinate <=> Porphobilinogen. Reaction R00036 (WN53_09745), as in step 4 of module M00121.
4. Porphobilinogen <=> Hydroxymethylbilane. Reaction R00084 (hemC), as in step 5 of module M00121.
5. Hydroxymethylbilane <=> Uroporphyrinogen III. Reaction R03165 (hemD), as in step 6 of module M00121.
6. Uroporphyrinogen III <=> Precorrin 2. 2 S-Adenosyl-L-methionine + Uroporphyrinogen III <=> 2 S-Adenosyl-L-homocysteine + Precorrin 2 (R03194, EC 2.1.1.107). Catalysed by uroporphyrin-III C-methyltransferase / precorrin-2 dehydrogenase / sirohydrochlorin ferrochelatase: cysG (WN53_06145), WN53_12635; uroporphyrin-III C-methyltransferase: WN53_09300.
7. Precorrin 2 <=> Sirohydrochlorin. Precorrin 2 + NAD+ <=> Sirohydrochlorin + NADH + H+ (R03947, EC 1.3.1.76). Catalysed by uroporphyrin-III C-methyltransferase / precorrin-2 dehydrogenase / sirohydrochlorin ferrochelatase: cysG, WN53_12635.
8. Sirohydrochlorin <=> Siroheme. Siroheme + 2 H+ <=> Fe2+ + Sirohydrochlorin (R02864, EC 4.99.1.4). Catalysed by uroporphyrin-III C-methyltransferase / precorrin-2 dehydrogenase / sirohydrochlorin ferrochelatase: cysG, WN53_12635.

## Ubiquinone biosynthesis, O2-independent, prokaryotes, chorismate (+ polyprenyl-PP) => ubiquinol (module M00989, complete in this genome)
1. Chorismate <=> 4-Hydroxybenzoate. Reaction R01302 (WN53_05460), as in step 1 of module M00117.
2. 4-Hydroxybenzoate + all-trans-Polyprenyl diphosphate <=> 4-Hydroxy-3-polyprenylbenzoate. Reaction R05000 (ubiA), as in step 2 of module M00117.
3. 4-Hydroxy-3-polyprenylbenzoate <=> 2-Polyprenylphenol. Reaction R04985 (WN53_09760, WN53_25880), as in step 3 of module M00117.
4. 2-Polyprenylphenol <=> 2-Polyprenyl-6-hydroxyphenol. 2-Polyprenylphenol + Prephenate + Acceptor <=> 2-Polyprenyl-6-hydroxyphenol + Phenylpyruvate + CO2 + Reduced acceptor (R13439, EC 1.97.1.15). Catalysed by 2-(all-trans-polyprenyl)phenol 6-hydroxylase (prephenate) UbiU: WN53_10675; 2-(all-trans-polyprenyl)phenol 6-hydroxylase (prephenate) UbiV: WN53_10670.
5. 2-Polyprenyl-6-hydroxyphenol <=> 2-Polyprenyl-6-methoxyphenol. Reaction R08769 (WN53_25455), as in step 5 of module M00117.
6. 2-Polyprenyl-6-methoxyphenol <=> 2-Methoxy-6-all-trans-polyprenyl-1,4-benzoquinol. 2-Polyprenyl-6-methoxyphenol + Prephenate + Acceptor <=> 2-Methoxy-6-all-trans-polyprenyl-1,4-benzoquinol + Phenylpyruvate + CO2 + Reduced acceptor (R13440, EC 1.97.1.15). Catalysed by 2-(all-trans-polyprenyl)phenol 6-hydroxylase (prephenate) UbiU: WN53_10675; 2-(all-trans-polyprenyl)phenol 6-hydroxylase (prephenate) UbiV: WN53_10670.
7. 2-Methoxy-6-all-trans-polyprenyl-1,4-benzoquinol <=> 5-Methoxy-2-methyl-3-(all-trans-polyprenyl)benzene-1,4-diol. Reaction R09737 (ubiE), as in step 7 of module M00117.
8. 5-Methoxy-2-methyl-3-(all-trans-polyprenyl)benzene-1,4-diol <=> 3-Demethylubiquinol. 5-Methoxy-2-methyl-3-(all-trans-polyprenyl)benzene-1,4-diol + Prephenate + Acceptor <=> 3-Demethylubiquinol + Phenylpyruvate + CO2 + Reduced acceptor (R13441, EC 1.97.1.15). Catalysed by 2-(all-trans-polyprenyl)phenol 6-hydroxylase (prephenate) UbiU: WN53_10675; 2-(all-trans-polyprenyl)phenol 6-hydroxylase (prephenate) UbiV: WN53_10670.
9. 3-Demethylubiquinol <=> Ubiquinol. Reaction R12657 (WN53_25455), as in step 9 of module M00117.

## PreQ1 biosynthesis, GTP => 7-Aminomethyl-7-deazaguanine (module M00988, complete in this genome)
1. GTP <=> Formamidopyrimidine nucleoside triphosphate. Reaction R00428 (folE), as in step 1 of module M00126.
2. Formamidopyrimidine nucleoside triphosphate <=> 2,5-Diaminopyrimidine nucleoside triphosphate. Reaction R05046 (folE), as in step 2 of module M00126.
3. 2,5-Diaminopyrimidine nucleoside triphosphate <=> 2,5-Diamino-6-(5'-triphosphoryl-3',4'-trihydroxy-2'-oxopentyl)-amino-4-oxopyrimidine. Reaction R05048 (folE), as in step 3 of module M00126.
4. 2,5-Diamino-6-(5'-triphosphoryl-3',4'-trihydroxy-2'-oxopentyl)-amino-4-oxopyrimidine <=> 7,8-Dihydroneopterin 3'-triphosphate. Reaction R04639 (folE), as in step 4 of module M00126.
5. 7,8-Dihydroneopterin 3'-triphosphate <=> 6-Carboxy-5,6,7,8-tetrahydropterin. 7,8-Dihydroneopterin 3'-triphosphate + H2O <=> 6-Carboxy-5,6,7,8-tetrahydropterin + Acetaldehyde + Triphosphate (R09959, EC 4.1.2.50). Catalysed by 6-pyruvoyltetrahydropterin/6-carboxytetrahydropterin synthase: WN53_12600.
6. 6-Carboxy-5,6,7,8-tetrahydropterin <=> 7-Carboxy-7-carbaguanine. 6-Carboxy-5,6,7,8-tetrahydropterin <=> 7-Carboxy-7-carbaguanine + Ammonia (R10002, EC 4.3.99.3). Catalysed by 7-carboxy-7-deazaguanine synthase: WN53_12595.
7. 7-Carboxy-7-carbaguanine <=> 7-Cyano-7-carbaguanine. 2 ATP + Ammonia + 7-Carboxy-7-carbaguanine <=> 2 AMP + 2 Diphosphate + 7-Cyano-7-carbaguanine (R09978, EC 6.3.4.20). Catalysed by 7-cyano-7-deazaguanine synthase: WN53_08550, WN53_14335.
8. 7-Cyano-7-carbaguanine <=> 7-Aminomethyl-7-carbaguanine. 7-Aminomethyl-7-carbaguanine + 2 NADP+ <=> 7-Cyano-7-carbaguanine + 2 NADPH + 2 H+ (R07605, EC 1.7.1.13). Catalysed by 7-cyano-7-deazaguanine reductase: queF (WN53_01820).

## Shikimate pathway, phosphoenolpyruvate + erythrose-4P => chorismate (module M00022, complete in this genome)
1. Phosphoenolpyruvate + D-Erythrose 4-phosphate <=> 2-Dehydro-3-deoxy-D-arabino-heptonate 7-phosphate. Phosphoenolpyruvate + D-Erythrose 4-phosphate + H2O <=> 2-Dehydro-3-deoxy-D-arabino-heptonate 7-phosphate + Orthophosphate (R01826, EC 2.5.1.54). Catalysed by 3-deoxy-7-phosphoheptulonate synthase: WN53_03335, WN53_13230, WN53_15895, WN53_20045.
2. 2-Dehydro-3-deoxy-D-arabino-heptonate 7-phosphate <=> 3-Dehydroquinate. 2-Dehydro-3-deoxy-D-arabino-heptonate 7-phosphate <=> 3-Dehydroquinate + Orthophosphate (R03083, EC 4.2.3.4). Catalysed by 3-dehydroquinate synthase: aroB (WN53_06175).
3. 3-Dehydroquinate <=> 3-Dehydroshikimate. 3-Dehydroquinate <=> 3-Dehydroshikimate + H2O (R03084, EC 4.2.1.10). Catalysed by 3-dehydroquinate dehydratase I: WN53_13735; 3-dehydroquinate dehydratase II: WN53_05185.
4. 3-Dehydroshikimate <=> Shikimate. Shikimate + NADP+ <=> 3-Dehydroshikimate + NADPH + H+ (R02413, EC 1.1.1.25, 1.1.1.282). Catalysed by shikimate dehydrogenase: WN53_05660; quinate/shikimate dehydrogenase: WN53_13740.
5. Shikimate <=> Shikimate 3-phosphate. ATP + Shikimate <=> ADP + Shikimate 3-phosphate (R02412, EC 2.7.1.71). Catalysed by shikimate kinase: aroK (WN53_06180), WN53_13995.
6. Shikimate 3-phosphate <=> 5-O-(1-Carboxyvinyl)-3-phosphoshikimate. Phosphoenolpyruvate + Shikimate 3-phosphate <=> Orthophosphate + 5-O-(1-Carboxyvinyl)-3-phosphoshikimate (R03460, EC 2.5.1.19). Catalysed by 3-phosphoshikimate 1-carboxyvinyltransferase: WN53_17810.
7. 5-O-(1-Carboxyvinyl)-3-phosphoshikimate <=> Chorismate. 5-O-(1-Carboxyvinyl)-3-phosphoshikimate <=> Chorismate + Orthophosphate (R01714, EC 4.2.3.5). Catalysed by chorismate synthase: WN53_26120.

## NAD biosynthesis, aspartate => quinolinate => NAD (module M00115, complete in this genome)
1. L-Aspartate <=> Iminoaspartate. L-Aspartate + Oxygen <=> Iminoaspartate + Hydrogen peroxide (R00481, EC 1.4.3.16). Catalysed by L-aspartate oxidase: WN53_01035. Alternatively: L-Aspartate + NAD+ <=> Iminoaspartate + NADH + H+ (R07410, EC 1.4.1.21). Catalysed by aspartate dehydrogenase: WN53_02570. Alternatively: L-Aspartate + NADP+ <=> Iminoaspartate + NADPH + H+ (R07407, EC 1.4.1.21). Catalysed by aspartate dehydrogenase: WN53_02570.
2. Iminoaspartate <=> Quinolinate. Quinolinate + 2 H2O + Orthophosphate <=> Iminoaspartate + Glycerone phosphate (R04292, EC 2.5.1.72). Catalysed by quinolinate synthase: WN53_15880.
3. Quinolinate <=> Nicotinate D-ribonucleotide. Nicotinate D-ribonucleotide + Diphosphate + CO2 <=> Quinolinate + 5-Phospho-alpha-D-ribose 1-diphosphate (R03348, EC 2.4.2.19). Catalysed by nicotinate-nucleotide pyrophosphorylase (carboxylating): WN53_12290.
4. Nicotinate D-ribonucleotide <=> Deamino-NAD+. ATP + Nicotinate D-ribonucleotide <=> Diphosphate + Deamino-NAD+ (R03005, EC 2.7.7.1, 2.7.7.18). Catalysed by nicotinate-nucleotide adenylyltransferase: WN53_15400; HTH-type transcriptional regulator, transcriptional repressor of NAD biosynthesis genes: WN53_11635, WN53_19575.
5. Deamino-NAD+ <=> NAD+. ATP + Deamino-NAD+ + L-Glutamine + H2O <=> AMP + Diphosphate + NAD+ + L-Glutamate (R00257, EC 6.3.5.1). Catalysed by NAD+ synthase (glutamine-hydrolysing): WN53_00905.

## Pyridoxal phosphate biosynthesis, erythrose-4P => pyridoxal-P (module M00124, complete in this genome)
1. D-Erythrose 4-phosphate <=> 4-Phospho-D-erythronate. D-Erythrose 4-phosphate + NAD+ + H2O <=> 4-Phospho-D-erythronate + NADH + H+ (R01825, EC 1.2.1.72). Catalysed by D-erythrose 4-phosphate dehydrogenase: gapA (WN53_02485).
2. 4-Phospho-D-erythronate <=> 2-Oxo-3-hydroxy-4-phosphobutanoate. 4-Phospho-D-erythronate + NAD+ <=> 2-Oxo-3-hydroxy-4-phosphobutanoate + NADH + H+ (R04210, EC 1.1.1.290). Catalysed by erythronate-4-phosphate dehydrogenase: WN53_25925.
3. 2-Oxo-3-hydroxy-4-phosphobutanoate <=> O-Phospho-4-hydroxy-L-threonine. O-Phospho-4-hydroxy-L-threonine + 2-Oxoglutarate <=> 2-Oxo-3-hydroxy-4-phosphobutanoate + L-Glutamate (R05085, EC 2.6.1.52). Catalysed by phosphoserine aminotransferase: WN53_17805.
4. O-Phospho-4-hydroxy-L-threonine <=> 2-Amino-3-oxo-4-phosphonooxybutyrate. O-Phospho-4-hydroxy-L-threonine + NAD+ <=> 2-Amino-3-oxo-4-phosphonooxybutyrate + NADH + H+ (R05681, EC 1.1.1.262). Catalysed by 4-hydroxythreonine-4-phosphate dehydrogenase: pdxA (WN53_11885).
5. 2-Amino-3-oxo-4-phosphonooxybutyrate <=> 3-Amino-2-oxopropyl phosphate. 2-Amino-3-oxo-4-phosphonooxybutyrate <=> 3-Amino-2-oxopropyl phosphate + CO2 (R07406, EC 1.1.1.262). Catalysed by 4-hydroxythreonine-4-phosphate dehydrogenase: pdxA.
6. 3-Amino-2-oxopropyl phosphate <=> Pyridoxine phosphate. 3-Amino-2-oxopropyl phosphate + 1-Deoxy-D-xylulose 5-phosphate <=> Pyridoxine phosphate + Orthophosphate + 2 H2O (R05838, EC 2.6.99.2). Catalysed by pyridoxine 5-phosphate synthase: WN53_00980.
7. Pyridoxine phosphate <=> Pyridoxal phosphate. Pyridoxine phosphate + Oxygen <=> Hydrogen peroxide + Pyridoxal phosphate (R00278, EC 1.4.3.5). Catalysed by pyridoxamine 5'-phosphate oxidase: WN53_20280.

## Trans-cinnamate degradation, trans-cinnamate => acetyl-CoA (module M00545, complete in this genome)
1. trans-Cinnamate <=> cis-3-(3-Carboxyethenyl)-3,5-cyclohexadiene-1,2-diol. trans-Cinnamate + Oxygen + NADH + H+ <=> cis-3-(3-Carboxyethenyl)-3,5-cyclohexadiene-1,2-diol + NAD+ (R06783, EC 1.14.12.19). Catalysed by 3-phenylpropionate/trans-cinnamate dioxygenase ferredoxin reductase component: WN53_02595, WN53_15160; 3-phenylpropionate/trans-cinnamate dioxygenase subunit alpha: WN53_15140; 3-phenylpropionate/trans-cinnamate dioxygenase subunit beta: WN53_15145; 3-phenylpropionate/trans-cinnamate dioxygenase ferredoxin component: WN53_15150.
2. cis-3-(3-Carboxyethenyl)-3,5-cyclohexadiene-1,2-diol <=> trans-2,3-Dihydroxycinnamate. cis-3-(3-Carboxyethenyl)-3,5-cyclohexadiene-1,2-diol + NAD+ <=> trans-2,3-Dihydroxycinnamate + NADH + H+ (R06785, EC 1.3.1.87). Catalysed by 2,3-dihydroxy-2,3-dihydrophenylpropionate dehydrogenase: WN53_15155.
3. From the substrate of step 1: trans-Cinnamate <=> trans-3-Hydroxycinnamate. Reaction R06781. No gene is listed for this step.
4. trans-3-Hydroxycinnamate <=> trans-2,3-Dihydroxycinnamate. Reaction R06787. No gene is listed for this step.
5. trans-2,3-Dihydroxycinnamate <=> 2-Hydroxy-6-ketononatrienedioate. trans-2,3-Dihydroxycinnamate + Oxygen <=> 2-Hydroxy-6-ketononatrienedioate (R06788, EC 1.13.11.16). Catalysed by 2,3-dihydroxyphenylpropionate 1,2-dioxygenase: mhpB (WN53_15165).
6. 2-Hydroxy-6-ketononatrienedioate <=> 2-Hydroxy-2,4-pentadienoate. 2-Hydroxy-6-ketononatrienedioate + H2O <=> 2-Hydroxy-2,4-pentadienoate + Fumarate (R06789, EC 3.7.1.14). Catalysed by 2-hydroxy-6-oxonona-2,4-dienedioate hydrolase: WN53_15170.
7. 2-Hydroxy-2,4-pentadienoate <=> 4-Hydroxy-2-oxopentanoate. 2-Hydroxy-2,4-pentadienoate + H2O <=> 4-Hydroxy-2-oxopentanoate (R02601, EC 4.2.1.80). Catalysed by 2-keto-4-pentenoate hydratase: WN53_15175.
8. 4-Hydroxy-2-oxopentanoate <=> Acetaldehyde. Acetaldehyde + Pyruvate <=> 4-Hydroxy-2-oxopentanoate (R00750, EC 4.1.3.39). Catalysed by 4-hydroxy 2-oxovalerate aldolase: WN53_15185.
9. Acetaldehyde <=> Acetyl-CoA. Acetaldehyde + CoA + NAD+ <=> Acetyl-CoA + NADH + H+ (R00228, EC 1.2.1.10). Catalysed by acetaldehyde dehydrogenase / alcohol dehydrogenase: WN53_22245; acetaldehyde dehydrogenase: WN53_15180.

## UDP-MurNAc biosynthesis, Fru-6P => UDP-MurNAc (module M00995, complete in this genome)
1. D-Fructose 6-phosphate <=> D-Glucosamine 6-phosphate. L-Glutamine + D-Fructose 6-phosphate <=> L-Glutamate + D-Glucosamine 6-phosphate (R00768, EC 2.6.1.16). Catalysed by glutamine---fructose-6-phosphate transaminase (isomerizing): WN53_07805.
2. D-Glucosamine 6-phosphate <=> alpha-D-Glucosamine 1-phosphate. alpha-D-Glucosamine 1-phosphate <=> D-Glucosamine 6-phosphate (R02060, EC 5.4.2.10). Catalysed by phosphoglucosamine mutase: glmM (WN53_10575).
3. alpha-D-Glucosamine 1-phosphate <=> N-Acetyl-alpha-D-glucosamine 1-phosphate. Acetyl-CoA + alpha-D-Glucosamine 1-phosphate <=> CoA + N-Acetyl-alpha-D-glucosamine 1-phosphate (R05332, EC 2.3.1.157). Catalysed by bifunctional UDP-N-acetylglucosamine pyrophosphorylase / glucosamine-1-phosphate N-acetyltransferase: glmU (WN53_07800).
